Vitamin B2 metabolism in Enterococcus faecalis D6
Subsystem of AGORA2 Enterococcus faecalis D6, a genome-scale metabolic model of Enterococcus faecalis D6, version 2.01. It holds 8 reactions and 15 genes.

- 2,5-Diamino-6-hydroxy-4-(5-phosphoribosylamino)-pyrimidine + Water + proton → 5-Amino-6-(5-phosphoribosylamino)uracil + Ammonium in the cytosol. diaminohydroxyphosphoribosylaminopyrimidine deaminase (EC 3.5.4.26), encoded by WP_002378547.1. MetaNetX MNXR82287.
- 4 Fe2+ + 4 proton + O2 → 4 Fe3+ + 2 Water in the cytosol. Ferroxidase (EC 1.16.3.1), encoded by EFLG_RS06380 or EFLG_RS18495. MetaNetX MNXR2250.
- ATP + GTP → AMP + Guanosine 3-diphosphate 5-triphosphate + proton in the cytosol. GTP diphosphokinase (EC 2.7.6.5), encoded by EFLG_RS12495 or (EFLG_RS14840 or WP_002381475.1 or WP_002357079.1). MetaNetX MNXR69192.
- Water + NMN → hydrogenphosphate + N-Ribosylnicotinamide in the cytosol. 5-Nucleotidase (dTMP) (EC 3.1.3.35, 3.1.3.5, 3.1.3.89), encoded by EFLG_RS16085 or WP_025187355.1 or WP_002392521.1. MetaNetX MNXR15016.
- 5-Amino-6-(5-phosphoribitylamino)uracil + Water → 4-(1-D-Ribitylamino)-5-aminouracil + hydrogenphosphate in the cytosol. pyrimidine phosphatase (EC 3.1.3.-), encoded by 565650.5.692.peg. MetaNetX MNXR4352.
- ATP + Riboflavin → ADP + FMN + proton in the cytosol. Riboflavin Kinase (EC 2.7.1.26), encoded by 565650.5.935_17_19.peg. KEGG R00549; MetaNetX MNXR103429.
- ATP + FMN + proton → Flavin adenine dinucleotide oxidized + Diphosphate in the cytosol. FMN Adenylyltransferase (EC 2.7.7.2), encoded by 565650.5.935_17_19.peg. Rhea 17240; KEGG R00161; MetaNetX MNXR95501.
- FMN + proton + Nicotinamide adenine dinucleotide - reduced → Reduced FMN + Nicotinamide adenine dinucleotide in the cytosol. FMN reductase (EC 1.5.1.29), encoded by WP_002363762.1 or WP_002360528.1 or WP_002357432.1. MetaNetX MNXR69003.